One subsystem of sve_target_model_sco (kaist-sbml/gem), a genome-scale metabolic model of an organism or community that the file does not name: 18 reactions and 58 genes.

- NAD+ + 2-Oxoadipate + CoA => NADH + CO2 + Glutaryl-CoA in the cytoplasm. 2-Oxoadipate:lipoamde 2-oxidoreductase(decarboxylating and acceptor-succinylating), encoded by (SVEN_RS17720 and SVEN_RS09060 and SVEN_RS24635) or (SVEN_RS34225 and SVEN_RS34090 and SVEN_RS18435 and SVEN_RS09060) or SVEN_RS22785 or SVEN_RS00720 or SVEN_RS09055 or SVEN_RS18435.
- Glutaryl-CoA + H+ + FAD => FADH2 + CO2 + Crotonoyl-CoA in the cytoplasm. glutaryl-CoA dehydrogenase (citosol) (EC 1.3.8.6, 1.3.99.7), encoded by SVEN_RS01600 or SVEN_RS06385 or SVEN_RS12600 or SVEN_RS29565 or SVEN_RS03955 or SVEN_RS31240 or SVEN_RS29605 or SVEN_RS12640 or SVEN_RS04970 or SVEN_RS27655 or SVEN_RS32075.
- (S)-3-Hydroxybutanoyl-CoA <=> H2O + Crotonoyl-CoA in the cytoplasm. 3-hydroxyacyl-CoA dehydratase (3-hydroxybutanoyl-CoA) (EC 4.2.1.150, 4.2.1.17, 4.2.1.55), encoded by SVEN_RS05795 or SVEN_RS24990 or SVEN_RS17830 or SVEN_RS31270 or SVEN_RS28905 or SVEN_RS31775.
- L-Aspartate + ATP <=> 4-Phospho-L-aspartate + ADP in the cytoplasm. aspartate kinase (EC 2.7.2.4), encoded by SVEN_RS16675.
- L-Aspartate 4-semialdehyde + NADP+ + Phosphate <=> NADPH + 4-Phospho-L-aspartate + H+ in the cytoplasm. aspartate-semialdehyde dehydrogenase (EC 1.2.1.11), encoded by SVEN_RS11950 or SVEN_RS16670.
- NADP+ + L-Homoserine <=> H+ + NADPH + L-Aspartate 4-semialdehyde in the cytoplasm. homoserine dehydrogenase (NADPH) (EC 1.1.1.3), encoded by SCO0420 or SVEN_RS24840.
- Pyruvate + L-Aspartate 4-semialdehyde => 2,3-Dihydrodipicolinate + H+ + 2 H2O in the cytoplasm. dihydrodipicolinate synthase, encoded by SVEN_RS32825 or SVEN_RS26765 or SVEN_RS07575.
- H+ + NADPH + 2,3-Dihydrodipicolinate => 2,3,4,5-Tetrahydrodipicolinate + NADP+ in the cytoplasm. dihydrodipicolinate reductase (NADPH) (EC 1.3.1.26), encoded by SVEN_RS26740.
- H2O + 2,3,4,5-Tetrahydrodipicolinate + Succinyl-CoA => CoA + N-Succinyl-2-L-amino-6-oxoheptanedioate in the cytoplasm. tetrahydrodipicolinate succinylase (EC 2.3.1.117), encoded by SVEN_RS07585.
- 2-Oxoglutarate + N-Succinyl-LL-2,6-diaminoheptanedioate <=> L-Glutamate + N-Succinyl-2-L-amino-6-oxoheptanedioate in the cytoplasm. succinyldiaminopimelate transaminase (EC 2.6.1.17), encoded by SVEN_RS27175 or SVEN_RS05725 or SVEN_RS31975 or SVEN_RS34995 or SVEN_RS01080 or SVEN_RS26500 or SVEN_RS30585 or SVEN_RS22390.
- L-Homoserine + ATP => H+ + O-Phospho-L-homoserine + ADP in the cytoplasm. homoserine kinase (EC 2.7.1.39), encoded by SVEN_RS24850.
- O-Phospho-L-homoserine + H2O => Phosphate + L-Threonine in the cytoplasm. threonine synthase (EC 4.2.3.1), encoded by SVEN_RS23535 or SVEN_RS24845 or SVEN_RS20070.
- L-Threonine => Glycine + Acetaldehyde in the cytoplasm. Threonine aldolase, encoded by SVEN_RS03510 or SVEN_RS24890 or SVEN_RS22395 or SVEN_RS25515.
- H2O + N-Succinyl-LL-2,6-diaminoheptanedioate => Succinate + LL-2,6-Diaminoheptanedioate in the cytoplasm. succinyl-diaminopimelate desuccinylase (EC 3.5.1.18), encoded by SVEN_RS23760.
- LL-2,6-Diaminoheptanedioate <=> meso-2,6-Diaminoheptanedioate in the cytoplasm. diaminopimelate epimerase (EC 5.1.1.7), encoded by SVEN_RS27145.
- H+ + meso-2,6-Diaminoheptanedioate => L-Lysine + CO2 in the cytoplasm. diaminopimelate decarboxylase (EC 4.1.1.20), encoded by SVEN_RS31015 or SVEN_RS01660 or SVEN_RS24835.
- H+ + L-Lysine => CO2 + 1,5-Diaminopentane in the cytoplasm. lysine decarboxylase (EC 4.1.1.18), encoded by SVEN_RS03135.
- L-Allo-threonine => Glycine + Acetaldehyde in the cytoplasm. L-allo-Threonine Aldolase, encoded by SVEN_RS03510 or SVEN_RS24890 or SVEN_RS22395 or SVEN_RS25515.

Genes: SVEN_RS17720, SVEN_RS09060, SVEN_RS24635, SVEN_RS34225, SVEN_RS34090, SVEN_RS18435, SVEN_RS22785, SVEN_RS00720, SVEN_RS09055, SVEN_RS11950, SVEN_RS16670, SVEN_RS16675, SVEN_RS31015, SVEN_RS01660, SVEN_RS24835, SVEN_RS27145, SVEN_RS26740, SVEN_RS32825, SVEN_RS26765, SVEN_RS07575, SVEN_RS05795, SVEN_RS24990, SVEN_RS17830, SVEN_RS31270, SVEN_RS28905, SVEN_RS31775, SVEN_RS01600, SVEN_RS06385, SVEN_RS12600, SVEN_RS29565, SVEN_RS03955, SVEN_RS31240, SVEN_RS29605, SVEN_RS12640, SVEN_RS04970, SVEN_RS27655, SVEN_RS32075, SCO0420, SVEN_RS24840, SVEN_RS24850, SVEN_RS03135, SVEN_RS23760, SVEN_RS27175, SVEN_RS05725, SVEN_RS31975, SVEN_RS34995, SVEN_RS01080, SVEN_RS26500, SVEN_RS30585, SVEN_RS22390, SVEN_RS07585, SVEN_RS03510, SVEN_RS24890, SVEN_RS22395, SVEN_RS25515, SVEN_RS23535, SVEN_RS24845, SVEN_RS20070

Subsystem: Threonine and Lysine Metabolism